# Monobactam biosynthesis - Candidatus Carsonella ruddii PV
KEGG pathway crp00261
Organism: Candidatus Carsonella ruddii PV (Prokaryotes > Bacteria > other Gammaproteobacteria > Carsonella)
The steps and any description are KEGG's general ones. This genome's genes are matched to them by orthology.
Class: Metabolism > Biosynthesis of other secondary metabolites

Monobactams are beta-lactam antibiotics containing a monocyclic beta-lactam nucleus, which is structurally different from penicillin and cephalosporin core structures with another fused ring. This diagram shows biosynthesis of nocardicin A, a naturally occurring monobactam, via the pentapeptide formed by condensation of L-4-hydroxyphenylglycine (L-pHPG), L-arginine and L-serine. Other naturally occurring monobactams are also shown but the biosynthetic pathway is not yet fully characterized. Sulfazecin and other 3-aminomonobactamic acid derivatives are derived from serine or threonine, and tabtoxinine-beta-lactam is a phytotoxin. Aztreonam, a synthetic monobactam originally isolated as SQ 26,180 from Chromobacterium violaceum, is the first clinically used monobactam.

## Reactions
L-Aspartate => 4-Phospho-L-aspartate. ATP + L-Aspartate <=> ADP + 4-Phospho-L-aspartate (R00480, EC 2.7.2.4). Catalysed by aspartate kinase: CRP_108.
Pyruvate + L-Aspartate 4-semialdehyde => (2S,4S)-4-Hydroxy-2,3,4,5-tetrahydrodipicolinate. L-Aspartate 4-semialdehyde + Pyruvate <=> (2S,4S)-4-Hydroxy-2,3,4,5-tetrahydrodipicolinate + H2O (R10147, EC 4.3.3.7). Catalysed by 4-hydroxy-tetrahydrodipicolinate synthase: CRP_105.
(2S,4S)-4-Hydroxy-2,3,4,5-tetrahydrodipicolinate => 2,3,4,5-Tetrahydrodipicolinate. 2,3,4,5-Tetrahydrodipicolinate + NAD+ + H2O <=> (2S,4S)-4-Hydroxy-2,3,4,5-tetrahydrodipicolinate + NADH + H+ (R04198, EC 1.17.1.8). Catalysed by 4-hydroxy-tetrahydrodipicolinate reductase: CRP_064.
(2S,4S)-4-Hydroxy-2,3,4,5-tetrahydrodipicolinate => 2,3,4,5-Tetrahydrodipicolinate. 2,3,4,5-Tetrahydrodipicolinate + NADP+ + H2O <=> (2S,4S)-4-Hydroxy-2,3,4,5-tetrahydrodipicolinate + NADPH + H+ (R04199, EC 1.17.1.8). Catalysed by 4-hydroxy-tetrahydrodipicolinate reductase: CRP_064.

## Other genes on the map
CRP_083: aspartate-semialdehyde dehydrogenase [K00133; EC 1.2.1.11]
